Pyruvate metabolism in Helicobacter pylori (strain 908)
Subsystem of Path2Models BMID000000142640, a genome-scale metabolic model of Helicobacter pylori (strain 908). It holds 17 reactions and 22 genes.
The model assigns no subsystems; reactions are grouped by the KEGG pathway of their KEGG reaction, so a group may be only a fragment of its pathway. Arrows are two-way because the pipeline did not curate directions.

- CoA + acetoacetyl-CoA(4-) <=> 2 acetyl-CoA(4-) in the intracellular. Acetyl-CoA:acetyl-CoA C-acetyltransferase (EC 2.3.1.16, 2.3.1.9), encoded by hp908_0708.
- H(+) + CO(2) + reduced ferredoxin + acetyl-CoA(4-) <=> CoA + oxidized ferredoxin + pyruvate in the intracellular. pyruvate:ferredoxin 2-oxidoreductase (CoA-acetylating) (EC 1.2.7.-, 1.2.7.1), encoded by hp908_1103 or hp908_1104 or hp908_1105 or hp908_1106.
- H2O + pyruvate + ATP <=> 2 H(+) + AMP + phosphoenolpyruvate + phosphate in the intracellular. ATP:pyruvate,water phosphotransferase (EC 2.7.9.2), encoded by hp908_0130.
- pyruvate + ATP <=> H(+) + ADP + phosphoenolpyruvate in the intracellular. ATP:pyruvate 2-O-phosphotransferase (EC 2.7.1.40), encoded by hp908_0207 or hp908_0130.
- pyruvate + ribonucleoside triphosphate <=> ribonucleoside diphosphate + phosphoenolpyruvate in the intracellular. NTP:pyruvate O2-phosphotransferase (EC 2.7.1.40), encoded by hp908_0130.
- CoA + pyruvate <=> acetyl-CoA(4-) + formate in the intracellular. Acetyl-CoA:formate C-acetyltransferase (EC 1.97.1.4, 2.3.1.54), encoded by hp908_1103 or hp908_1104 or hp908_1105 or hp908_1106.
- CoA + acetyl phosphate(2-) <=> acetyl-CoA(4-) + phosphate in the intracellular. acetyl-CoA:phosphate acetyltransferase (EC 2.3.1.8), encoded by hp908_0918.
- H(+) + malonyl-CoA(5-) + ADP + phosphate <=> acetyl-CoA(4-) + ATP + bicarbonate in the intracellular. Acetyl-CoA:carbon-dioxide ligase (ADP-forming) (EC 6.4.1.2), encoded by hp908_0562 or hp908_0965 or hp908_1076 or hp908_1077.
- dihydrolipoylprotein + acetyl-CoA(4-) <=> CoA + [Dihydrolipoyllysine-residue acetyltransferase] S-acetyldihydrolipoyllysine in the intracellular. acetyl-CoA:enzyme N6-(dihydrolipoyl)lysine S-acetyltransferase (EC 2.3.1.12), encoded by hp908_1103 or hp908_1104 or hp908_1105 or hp908_1106.
- H(+) + [Dihydrolipoyllysine-residue acetyltransferase] S-acetyldihydrolipoyllysine + Thiamine diphosphate <=> 2-Hydroxyethyl-ThPP + Enzyme N6-(lipoyl)lysine in the intracellular. R03270 (EC 1.2.4.1), encoded by hp908_1103 or hp908_1104 or hp908_1105 or hp908_1106.
- H(+) + H(+) + pyruvate + Thiamine diphosphate <=> CO(2) + 2-Hydroxyethyl-ThPP in the intracellular. pyruvate:thiamin diphosphate acetaldehydetransferase (decarboxylating) (EC 1.2.4.1, 2.2.1.6, 4.1.1.1), encoded by hp908_1103 or hp908_1104 or hp908_1105 or hp908_1106.
- H(+) + NADH(2-) + Enzyme N6-(lipoyl)lysine <=> dihydrolipoylprotein + NAD(+) in the intracellular. enzyme N6-(dihydrolipoyl)lysine:NAD+ oxidoreductase (EC 1.8.1.4), encoded by hp908_0598 or hp908_0599 or hp908_0600 or hp908_0601 or hp908_1103 or hp908_1104 or hp908_1105 or hp908_1106.
- acetyl phosphate(2-) + ADP <=> acetate + ATP in the intracellular. ATP:acetate phosphotransferase (EC 2.7.2.1, 2.7.2.15), encoded by hp908_0917.
- acetyl phosphate(2-) + phosphate <=> diphosphate(3-) + acetate in the intracellular. diphosphate:acetate phosphotransferase (EC 2.7.2.12), encoded by hp908_0917.
- succinate(2-) + Ubiquinone <=> Ubiquinol + fumarate(2-) in the intracellular. Succinate:ubiquinone oxidoreductase (EC 1.3.5.1), encoded by hp908_0200 or hp908_0201 or hp908_0202.
- H2O + fumarate(2-) <=> (S)-malate in the intracellular. (S)-malate hydro-lyase (fumarate-forming) (EC 4.2.1.2), encoded by hp908_1325.
- H(+) + FAD + (S)-malate <=> H(+) + FADH2 + oxaloacetate in the intracellular. (S)-Malate:(acceptor) oxidoreductase (EC 1.1.5.4, 1.1.99.16), encoded by hp908_0096.

Genes: hp908_1103, hp908_1104, hp908_1105, hp908_1106, hp908_1325, hp908_0708, hp908_0918, hp908_0917, hp908_0130, hp908_0096, hp908_0562, hp908_0965, hp908_1076, hp908_1077, hp908_0207, hp908_0598, hp908_0599, hp908_0600, hp908_0601, hp908_0200, hp908_0201, hp908_0202